# Cysteine and methionine metabolism - Streptococcus pneumoniae TCH8431/19A (serotype 19A)
KEGG pathway snc00270
Organism: Streptococcus pneumoniae TCH8431/19A (serotype 19A) (Prokaryotes > Bacteria > Bacilli > Streptococcus)
Projected from a reference pathway through KEGG orthologs, so not all of it need apply to this organism.
Only part of this genome's gene assignments is listed here.
Class: Metabolism > Amino acid metabolism

Cysteine and methionine are sulfur-containing amino acids. Cysteine is synthesized from serine through different pathways in different organism groups. In bacteria and plants, cysteine is converted from serine (via acetylserine) by transfer of hydrogen sulfide. In animals, methionine-derived homocysteine is used as sulfur source and its condensation product with serine (cystathionine) is converted to cysteine. Cysteine is metabolized to pyruvate in multiple routes. Methionine is an essential amino acid, which animals cannot synthesize. In bacteria and plants, methionine is synthesized from aspartate. S-Adenosylmethionine (SAM), synthesized from methionine and ATP, is a methyl group donor in many important transfer reactions including DNA methylation for regulation of gene expression. SAM may also be used to regenerate methionine in the methionine salvage pathway.

Methionine biosynthesis, aspartate => homoserine => methionine (module M00017, complete in this genome):
1) L-Aspartate => 4-Phospho-L-aspartate. ATP + L-Aspartate <=> ADP + 4-Phospho-L-aspartate (R00480, EC 2.7.2.4). Catalysed by aspartate kinase: HMPREF0837_10704.
2) 4-Phospho-L-aspartate => L-Aspartate 4-semialdehyde. L-Aspartate 4-semialdehyde + Orthophosphate + NADP+ <=> 4-Phospho-L-aspartate + NADPH + H+ (R02291, EC 1.2.1.11). Catalysed by aspartate-semialdehyde dehydrogenase: asd (HMPREF0837_11463).
3) L-Aspartate 4-semialdehyde <=> L-Homoserine. L-Homoserine + NAD+ <=> L-Aspartate 4-semialdehyde + NADH + H+ (R01773, EC 1.1.1.3). Catalysed by homoserine dehydrogenase: HMPREF0837_11188. Alternatively: L-Homoserine + NADP+ <=> L-Aspartate 4-semialdehyde + NADPH + H+ (R01775, EC 1.1.1.3). Catalysed by homoserine dehydrogenase: HMPREF0837_11188.
4) L-Homoserine <=> O-Succinyl-L-homoserine. Succinyl-CoA + L-Homoserine <=> CoA + O-Succinyl-L-homoserine (R01777, EC 2.3.1.46). Catalysed by homoserine O-succinyltransferase/O-acetyltransferase: metA (HMPREF0837_11812).
5) O-Succinyl-L-homoserine => L-Cystathionine. O-Succinyl-L-homoserine + L-Cysteine <=> L-Cystathionine + Succinate (R03260, EC 2.5.1.48). Catalysed by cystathionine gamma-synthase: HMPREF0837_11759.
6) From the product of step 3: L-Homoserine => O-Phospho-L-homoserine. ATP + L-Homoserine <=> ADP + O-Phospho-L-homoserine (R01771, EC 2.7.1.39). Catalysed by homoserine kinase: thrB (HMPREF0837_11189).
7) O-Phospho-L-homoserine => L-Cystathionine. Reaction R13363.
8) L-Cystathionine => L-Homocysteine. L-Cystathionine + H2O <=> L-Homocysteine + Ammonia + Pyruvate (R01286, EC 4.4.1.13). Catalysed by cysteine-S-conjugate beta-lyase: HMPREF0837_11758.
9) L-Homocysteine => L-Methionine. 5-Methyltetrahydropteroyltri-L-glutamate + L-Homocysteine <=> Tetrahydropteroyltri-L-glutamate + L-Methionine (R04405, EC 2.1.1.14). Catalysed by 5-methyltetrahydropteroyltriglutamate--homocysteine methyltransferase: metE (HMPREF0837_10878).

Cysteine biosynthesis, serine => cysteine (module M00021, complete in this genome):
1) L-Serine <=> O-Acetyl-L-serine. L-Serine + Acetyl-CoA <=> O-Acetyl-L-serine + CoA (R00586, EC 2.3.1.30). Catalysed by serine O-acetyltransferase: cysE (HMPREF0837_10882).
2) O-Acetyl-L-serine + Hydrogen sulfide => L-Cysteine. O-Acetyl-L-serine + Hydrogen sulfide <=> L-Cysteine + Acetate (R00897, EC 2.5.1.47). Catalysed by cysteine synthase: cysK (HMPREF0837_10224).

Cysteine biosynthesis, methionine => cysteine (module M00609, partly present):
1) L-Methionine => S-Adenosyl-L-methionine. Orthophosphate + Diphosphate + S-Adenosyl-L-methionine <=> ATP + L-Methionine + H2O (R00177, EC 2.5.1.6). Catalysed by S-adenosylmethionine synthetase: metK (HMPREF0837_11044).
2) S-Adenosyl-L-methionine => S-Adenosyl-L-homocysteine. Reaction R10404.
3) S-Adenosyl-L-homocysteine => S-Ribosyl-L-homocysteine. S-Adenosyl-L-homocysteine + H2O <=> S-Ribosyl-L-homocysteine + Adenine (R00194, EC 3.2.2.9). Catalysed by adenosylhomocysteine nucleosidase: mtnN (HMPREF0837_11497).
4) S-Ribosyl-L-homocysteine => L-Homocysteine. S-Ribosyl-L-homocysteine <=> (S)-4,5-Dihydroxypentane-2,3-dione + L-Homocysteine (R01291, EC 4.4.1.21). Catalysed by S-ribosylhomocysteine lyase: luxS (HMPREF0837_10642).
5) L-Homocysteine => L-Cystathionine. Reaction R10305.
6) L-Cystathionine <=> L-Cysteine. Reaction R01001.

Further reactions:
  S-Adenosylmethioninamine => 5'-Methylthioadenosine. S-Adenosylmethioninamine + Putrescine <=> 5'-Methylthioadenosine + Spermidine (R01920, EC 2.5.1.16). Catalysed by spermidine synthase: speE (HMPREF0837_11567).
  5'-Methylthioadenosine => 5-Methylthio-D-ribose. 5'-Methylthioadenosine + H2O <=> Adenine + 5-Methylthio-D-ribose (R01401, EC 3.2.2.9). Catalysed by adenosylhomocysteine nucleosidase: mtnN.
  Methanethiol => L-Methionine. O-Acetyl-L-homoserine + Methanethiol <=> L-Methionine + Acetate (R00651, EC 2.5.1.49). Catalysed by O-acetylhomoserine (thiol)-lyase: HMPREF0837_11287.
  5'-Methylthioadenosine => 5'-S-Methyl-5'-thioinosine. 5'-Methylthioadenosine + H2O <=> 5'-S-Methyl-5'-thioinosine + Ammonia (R09660, EC 3.5.4.31). Catalysed by 5-methylthioadenosine/S-adenosylhomocysteine deaminase: HMPREF0837_11194.
  S-Inosyl-L-homocysteine => S-Adenosyl-L-homocysteine. S-Adenosyl-L-homocysteine + H2O <=> S-Inosyl-L-homocysteine + Ammonia (R00193, EC 3.5.4.28). Catalysed by 5-methylthioadenosine/S-adenosylhomocysteine deaminase: HMPREF0837_11194.
  L-Homoserine => O-Acetyl-L-homoserine. Acetyl-CoA + L-Homoserine <=> CoA + O-Acetyl-L-homoserine (R01776, EC 2.3.1.31). Catalysed by homoserine O-succinyltransferase/O-acetyltransferase: metA.
  O-Acetyl-L-homoserine => L-Homocysteine. O-Acetyl-L-homoserine + Hydrogen sulfide <=> L-Homocysteine + Acetate (R01287, EC 2.5.1.49). Catalysed by O-acetylhomoserine (thiol)-lyase: HMPREF0837_11287.
  O-Acetyl-L-homoserine => L-Homocysteine. O-Acetyl-L-homoserine + Thiosulfate + Thioredoxin + H+ <=> L-Homocysteine + Sulfite + Thioredoxin disulfide + Acetate (R02026). Catalysed by cystathionine gamma-synthase: HMPREF0837_11759; O-acetylhomoserine (thiol)-lyase: HMPREF0837_11287.
  O-Acetyl-L-homoserine => L-Cystathionine. O-Acetyl-L-homoserine + L-Cysteine <=> L-Cystathionine + Acetate (R03217, EC 2.5.1.48). Catalysed by cystathionine gamma-synthase: HMPREF0837_11759.
  O-Succinyl-L-homoserine => 2-Oxobutanoate. O-Succinyl-L-homoserine + H2O <=> 2-Oxobutanoate + Succinate + Ammonia (R00999, EC 2.5.1.48). Catalysed by cystathionine gamma-synthase: HMPREF0837_11759.
  2-Oxobutanoate <=> (S)-2-Aminobutanoate. (S)-2-Aminobutanoate + 2-Oxoglutarate <=> 2-Oxobutanoate + L-Glutamate (R10991, EC 2.6.1.42). Catalysed by branched-chain amino acid aminotransferase: ilvE (HMPREF0837_11635).
  O-Succinyl-L-homoserine => L-Homocysteine. O-Succinyl-L-homoserine + Hydrogen sulfide <=> L-Homocysteine + Succinate (R01288, EC 2.5.1.48). Catalysed by cystathionine gamma-synthase: HMPREF0837_11759.
  L-Cysteine <=> Pyruvate. L-Cysteine + H2O <=> Hydrogen sulfide + Pyruvate + Ammonia (R00782, EC 4.4.1.13). Catalysed by cysteine-S-conjugate beta-lyase: HMPREF0837_11758.
  Mercaptopyruvate => 3-Mercaptolactate. 3-Mercaptolactate + NAD+ <=> Mercaptopyruvate + NADH + H+ (R03104, EC 1.1.1.27). Catalysed by L-lactate dehydrogenase: HMPREF0837_11282.
  L-Cystine => Thiocysteine. L-Cystine + H2O <=> Pyruvate + Ammonia + Thiocysteine (R02408, EC 4.4.1.13). Catalysed by cysteine-S-conjugate beta-lyase: HMPREF0837_11758.
  L-Serine => Dehydroalanine. L-Serine <=> Dehydroalanine + H2O (R00590, EC 4.3.1.17). Catalysed by L-serine dehydratase: sdaAA (HMPREF0837_10394), sdaAB (HMPREF0837_10395).
  O-Phospho-L-serine => L-Cysteine. O-Phospho-L-serine + Hydrogen sulfide <=> L-Cysteine + Orthophosphate (R07274, EC 2.5.1.47). Catalysed by cysteine synthase: cysK.
  L-Methionine S-oxide => L-Methionine. L-Methionine + Thioredoxin disulfide + H2O <=> L-Methionine S-oxide + Thioredoxin (R02025, EC 1.8.4.14). Catalysed by L-methionine (R)-S-oxide reductase: HMPREF0837_11628.

Modules complete in this genome:
  Cysteine biosynthesis, serine => cysteine (M00021)
  Methionine biosynthesis, aspartate => homoserine => methionine (M00017)
